Path2Models BMID000000140209: Folate biosynthesis
Organism: Frankia sp. (strain EuI1c)
19 reactions and 24 genes.
The model assigns no subsystems; reactions are grouped by the KEGG pathway of their KEGG reaction, so a group may be only a fragment of its pathway. Arrows are two-way because the pipeline did not curate directions.

1. chorismate:L-glutamine aminotransferase, EC 2.6.1.85
   chorismate(2-) + L-glutamine zwitterion ⇌ 4-amino-4-deoxychorismate(1-) + L-glutamate  (intracellular)
   Genes: FraEuI1c_0082 or FraEuI1c_2052 or MetaCyc_GHN6_251_MONOMER or MetaCyc_GHN6_2079_MONOMER or MetaCyc_GHN6_5111_MONOMER or MetaCyc_GHN6_5199_MONOMER or MetaCyc_GHN6_6935_MONOMER
   KEGG R01716

2. 4-amino-4-deoxychorismate pyruvate-lyase, EC 4.1.3.38
   H(+) + pyruvate + 4-aminobenzoate ⇌ 4-amino-4-deoxychorismate(1-)  (intracellular)
   Genes: FraEuI1c_2052 or FraEuI1c_6327 or MetaCyc_GHN6_1687_MONOMER or MetaCyc_GHN6_1689_MONOMER
   KEGG R05553

3. Tetrahydrofolyl-[Glu](n):L-glutamate gamma-ligase (ADP-forming), EC 6.3.2.17
   Tetrahydrofolyl-[Glu](n) + ATP + L-glutamate ⇌ Tetrahydrofolyl-[Glu](n) + ADP + phosphate  (intracellular)
   Genes: FraEuI1c_1955
   KEGG R04241

4. Tetrahydrofolate:L-glutamate gamma-ligase (ADP-forming), EC 6.3.2.17
   ATP + (6S)-5,6,7,8-tetrahydrofolate + L-glutamate ⇌ a tetrahydrofolate-glutamate + ADP + phosphate  (intracellular)
   Genes: FraEuI1c_1955
   KEGG R00942

5. 7,8-dihydropteroate:L-glutamate ligase (ADP-forming), EC 6.3.2.12, 6.3.2.17
   H(+) + dihydrofolate(2-) + ADP + phosphate ⇌ ATP + L-glutamate + 7,8-dihydropteroate  (intracellular)
   Genes: FraEuI1c_1955
   KEGG R02237

6. 2-amino-4-hydroxy-6-hydroxymethyl-7,8-dihydropteridine-diphosphate:4-aminobenzoate 2-amino-4-hydroxydihydropteridine-6-methenyltransferase, EC 2.5.1.15
   2-Amino-4-hydroxy-6-hydroxymethyl-7,8-dihydropteridine diphosphate + 4-aminobenzoate ⇌ diphosphate(3-) + 7,8-dihydropteroate  (intracellular)
   Genes: FraEuI1c_0115 or FraEuI1c_0717 or MetaCyc_GHN6_118_MONOMER or MetaCyc_GHN6_728_MONOMER
   KEGG R03067

7. 2-amino-4-hydroxy-6-hydroxymethyl-7,8-dihydropteridine:4-aminobenzoate 2-amino-4-hydroxydihydropteridine-6-methenyltransferase, EC 2.5.1.15
   H2O + 7,8-dihydropteroate ⇌ 4-aminobenzoate + 2-amino-6-(hydroxymethyl)-7,8-dihydropteridin-4-ol  (intracellular)
   Genes: FraEuI1c_0115 or FraEuI1c_0717
   KEGG R03066

8. ATP:2-amino-4-hydroxy-6-hydroxymethyl-7,8-dihydropteridine 6'-pyrophosphotransferase, EC 2.7.6.3
   H(+) + 2-Amino-4-hydroxy-6-hydroxymethyl-7,8-dihydropteridine diphosphate + AMP ⇌ ATP + 2-amino-6-(hydroxymethyl)-7,8-dihydropteridin-4-ol  (intracellular)
   Genes: FraEuI1c_0117 or MetaCyc_GHN6_120_MONOMER
   KEGG R03503

9. 2-amino-4-hydroxy-6-(D-erythro-1,2,3-trihydroxypropyl)-7,8-dihydropteridine glycolaldehyde-lyase, EC 4.1.2.25
   7,8-dihydroneopterin ⇌ glycolaldehyde + 2-amino-6-(hydroxymethyl)-7,8-dihydropteridin-4-ol  (intracellular)
   Genes: FraEuI1c_0116 or MetaCyc_GHN6_119_MONOMER
   KEGG R03504

10. GTP 8,9-lyase (cyclic pyranopterin monophosphate-forming), EC 4.1.99.18
   H2O + GTP ⇌ diphosphate(3-) + cyclic pyranopterin monophosphate hydrate  (intracellular)
   Genes: FraEuI1c_0543 or FraEuI1c_1177
   KEGG R09394

11. R09395
   cyclic pyranopterin monophosphate hydrate + 2 a sulfur acceptor ⇌ Molybdopterin  (intracellular)
   Genes: FraEuI1c_0773
   KEGG R09395

12. R04638, EC 3.6.1.-, 3.6.1.n4
   H2O + 7,8-dihydroneopterin 3'-triphosphate(4-) ⇌ H(+) + diphosphate(3-) + 7,8-dihydroneopterin 3'-phosphate(2-)  (intracellular)
   KEGG R04638

13. R04621, EC 3.6.1.-
   phosphate + 7,8-dihydroneopterin ⇌ 7,8-dihydroneopterin 3'-phosphate(2-) + H2O  (intracellular)
   KEGG R04621

14. 2-Amino-4-hydroxy-6-(erythro-1,2,3-trihydroxypropyl) dihydropteridine triphosphate hydrolase, EC 3.5.4.16
   H(+) + H2O + 7,8-dihydroneopterin 3'-triphosphate(4-) ⇌ 2,5-Diamino-6-(5'-triphosphoryl-3',4'-trihydroxy-2'-oxopentyl)- amino-4-oxopyrimidine  (intracellular)
   Genes: FraEuI1c_0305
   KEGG R04639

15. 2,5-Diaminopyrimidine nucleoside triphosphate mutase, EC 3.5.4.16
   H(+) + triaminopyrimidine triphosphate ⇌ 2,5-Diamino-6-(5'-triphosphoryl-3',4'-trihydroxy-2'-oxopentyl)- amino-4-oxopyrimidine  (intracellular)
   Genes: FraEuI1c_0305
   KEGG R05048

16. GTP 8,9-hydrolase, EC 3.5.4.16
   H(+) + H2O + GTP ⇌ Formamidopyrimidine nucleoside triphosphate  (intracellular)
   Genes: FraEuI1c_0305
   KEGG R00428

17. formamidopyrimidine nucleoside triphosphate amidohydrolase, EC 3.5.4.16
   H2O + Formamidopyrimidine nucleoside triphosphate ⇌ 2 H(+) + formate + triaminopyrimidine triphosphate  (intracellular)
   Genes: FraEuI1c_0305
   KEGG R05046

18. 2-Amino-4-hydroxy-6-(erythro-1,2,3-trihydroxypropyl) dihydropteridine triphosphate phosphohydrolase (alkaline optimum), EC 3.1.3.1
   3 H2O + 7,8-dihydroneopterin 3'-triphosphate(4-) ⇌ 2 H(+) + 3 phosphate + 7,8-dihydroneopterin  (intracellular)
   Genes: FraEuI1c_5282
   KEGG R04620

19. 5,6,7,8-tetrahydrofolate:NADP+ oxidoreductase, EC 1.5.1.3
   H(+) + dihydrofolate(2-) + NADPH ⇌ NADP(+) + (6S)-5,6,7,8-tetrahydrofolate  (intracellular)
   KEGG R00939